451.12 (emmamglass/PATHGENN): Tryptophan metabolism
Organism: Legionella micdadei
8 reactions and 11 genes.
The model file names no subsystems; reactions are grouped by the subsystem or pathway that their identifiers have in BiGG, VMH, KEGG or MetaCyc, so a group may be only a fragment of its pathway.
Identifiers like rsa:RSal33209_0845 are KEGG genes, often of other species, which seem to stand in for this genome's matching genes.

1. Hydorogen-peroxide:hydrogen-peroxide oxidoreductase, EC 1.11.1.21, 1.11.1.6
   2 3-Hydroxyanthranilate + 4 O2 => 2 O2- + Cinnavalininate + 2 H2O2 + 2 H+  (cytosol)
   Genes: rsa:RSal33209_0845 or tmc:LMI_2265 or mfz:AOB57_009725

2. 5-Hydroxyindoleacetaldehyde:NAD+ oxidoreductase, EC 1.2.1.3
   5-Hydroxyindoleacetaldehyde + H2O + NAD <=> 5-Hydroxyindoleacetate + NADH + 2 H+  (cytosol)
   Genes: tmc:LMI_1553

3. Indole-3-acetaldehyde:NAD+ oxidoreductase, EC 1.2.1.3
   Indoleacetaldehyde + H2O + NAD <=> Indoleacetate + NADH + 2 H+  (cytosol)
   Genes: tmc:LMI_1553

4. 3-Indoleacetonitrile aminohydrolase, EC 3.5.5.1
   3-Indoleacetonitrile + 2 H2O <=> NH3 + Indoleacetate  (cytosol)
   Genes: dar:Daro_3329

5. Indole Acetamide Hydrolase, EC 3.5.1.4
   Indole-3-acetamide + H2O => NH3 + Indoleacetate  (cytosol)
   Genes: vei:Veis_0353 or tmc:LMI_0163 or lagg:B0E33_10030

6. L-Kynurenine,NADPH:oxygen oxidoreductase (3-hydroxylating), EC 1.14.13.9
   L-Kynurenine + NADPH + O2 + H+ => 3-Hydroxy-L-kynurenine + H2O + NADP  (cytosol)
   Genes: tmc:LMI_1275

7. 2-Aminomuconate Aminohydrolase, EC 3.5.99.5
   o-Aminomuconate + H2O => 4-Oxalocrotonate + NH3  (cytosol)
   Genes: xba:C7S18_00565

8. 2-Oxoadipate Dehydrogenase Complex, EC 1.2.4.2, 1.8.1.4, 2.3.1.61
   NAD + CoA + 2-Oxoadipate <=> NADH + CO2 + Glutaryl-CoA  (cytosol)
   Genes: tmc:LMI_0284